Path2Models BMID000000142446: Amino sugar and nucleotide sugar metabolism
Organism: Corynebacterium pseudotuberculosis Cp162
27 reactions and 26 genes.
The model assigns no subsystems; reactions are grouped by the KEGG pathway of their KEGG reaction, so a group may be only a fragment of its pathway. Arrows are two-way because the pipeline did not curate directions.

reaction | equation | compartment | EC | gene rule | PMID
MNXR55998_i: UDP-glucose 4-epimerase | UDP-D-glucose(2-) ⇌ UDP-alpha-D-galactose | intracellular | 5.1.3.2 | Cp162_1213 | -
MNXR56013_i: UDP-glucose:alpha-D-galactose-1-phosphate uridylyltransferase | alpha-D-galactose 1-phosphate(2-) + UDP-D-glucose(2-) ⇌ alpha-D-glucose 1-phosphate(2-) + UDP-alpha-D-galactose | intracellular | 2.7.7.12 | Cp162_0808 | -
MNXR34277_i: alpha-D-Glucose 1-phosphate 1,6-phosphomutase | alpha-D-glucose 6-phosphate(2-) ⇌ alpha-D-glucose 1-phosphate(2-) | intracellular | 5.4.2.10, 5.4.2.2, 5.4.2.5, 5.4.2.6, 5.4.2.8 | Cp162_1666 | -
MNXR37123_i: UTP:alpha-D-glucose-1-phosphate uridylyltransferase | H(+) + diphosphate(3-) + UDP-D-glucose(2-) ⇌ H(+) + UTP (3-) + alpha-D-glucose 1-phosphate(2-) | intracellular | 2.7.7.9 | Cp162_0665 | -
MNXR33815_i: ATP:alpha-D-glucose-1-phosphate adenylyltransferase | H(+) + ATP + alpha-D-glucose 1-phosphate(2-) ⇌ diphosphate(3-) + ADP-D-glucose | intracellular | 2.7.7.27 | Cp162_0788 | -
MNXR3412_i: GTP:alpha-D-mannose-1-phosphate guanylyltransferase | H(+) + GTP + alpha-D-mannose 1-phosphate(2-) ⇌ diphosphate(3-) + GDP-alpha-D-mannose | intracellular | 2.7.7.13 | Cp162_0503 | -
MNXR55693_i: GDP:D-mannose-1-phosphate guanylyltransferase | H(+) + GDP-alpha-D-mannose + phosphate ⇌ H(+) + GDP(2-) + alpha-D-mannose 1-phosphate(2-) | intracellular | 2.7.7.22 | Cp162_0503 | -
MNXR4351_i: D-mannose 6-phosphate 1,6-phosphomutase | alpha-D-mannose 1-phosphate(2-) ⇌ D-mannopyranose 6-phosphate(2-) | intracellular | 5.4.2.8 | Cp162_0169 or Cp162_0471 or Cp162_0507 | -
MNXR35641_i: D-mannose-6-phosphate aldose-ketose-isomerase | beta-D-fructofuranose 6-phosphate(2-) ⇌ D-mannopyranose 6-phosphate(2-) | intracellular | 5.3.1.8 | Cp162_0509 | -
MNXR5200_i: UTP:N-acetyl-alpha-D-glucosamine-1-phosphate uridylyltransferase | H(+) + diphosphate(3-) + UDP-N-acetyl-alpha-D-glucosamine(2-) ⇌ H(+) + UTP (3-) + N-acetyl-alpha-D-glucosamine 1-phosphate(2-) | intracellular | 2.7.7.23 | Cp162_0704 | -
MNXR2417_i: Acetyl-CoA:D-glucosamine-1-phosphate N-acetyltransferase | H(+) + CoA + N-acetyl-alpha-D-glucosamine 1-phosphate(2-) ⇌ acetyl-CoA(4-) + alpha-D-glucosamine 1-phosphate(1-) | intracellular | 2.3.1.157 | Cp162_0704 | -
MNXR375_i: acetyl-CoA:D-glucosamine-6-phosphate N-acetyltransferase | H(+) + CoA + N-acetyl-D-glucosamine 6-phosphate ⇌ acetyl-CoA(4-) + 2-ammonio-2-deoxy-D-glucopyranose 6-phosphate(1-) | intracellular | 2.3.1.4 | Cp162_2038 | -
MNXR37162_i: L-glutamine:D-fructose-6-phosphate isomerase (deaminating) | L-glutamine zwitterion + beta-D-fructofuranose 6-phosphate(2-) ⇌ 2-ammonio-2-deoxy-D-glucopyranose 6-phosphate(1-) + L-glutamate | intracellular | 2.6.1.16 | Cp162_1486 or Cp162_2037 | -
MNXR37125_i: D-glucosamine-6-phosphate aminohydrolase (ketol isomerizing) | H2O + 2-ammonio-2-deoxy-D-glucopyranose 6-phosphate(1-) ⇌ NH4(+) + beta-D-fructofuranose 6-phosphate(2-) | intracellular | 3.5.99.6 | Cp162_2037 or Cp162_1486 | -
MNXR35757_i: alpha-D-Glucose 6-phosphate ketol-isomerase | beta-D-fructofuranose 6-phosphate(2-) ⇌ alpha-D-glucose 6-phosphate(2-) | intracellular | 5.3.1.9 | Cp162_0637 | -
MNXR14890_i: ATP:alpha-D-glucose 6-phosphotransferase | H(+) + alpha-D-glucose 6-phosphate(2-) + ADP ⇌ ATP + alpha-D-glucose | intracellular | 2.7.1.1, 2.7.1.2 | Cp162_1416 or Cp162_2040 or Cp162_1203 | -
MNXR14977_i: Polyphosphate:D-glucose 6-phosphotransferase | an oligophosphate + alpha-D-glucose ⇌ an oligophosphate + alpha-D-glucose 6-phosphate(2-) | intracellular | 2.7.1.63 | Cp162_1203 or Cp162_1416 or Cp162_2040 | -
MNXR542_i: N-Acetyl-D-glucosamine-6-phosphate amidohydrolase | H2O + N-acetyl-D-glucosamine 6-phosphate ⇌ acetate + 2-ammonio-2-deoxy-D-glucopyranose 6-phosphate(1-) | intracellular | 3.5.1.25 | Cp162_2038 | -
MNXR4183_i: D-Glucosamine 1-phosphate 1,6-phosphomutase | alpha-D-glucosamine 1-phosphate(1-) ⇌ 2-ammonio-2-deoxy-D-glucopyranose 6-phosphate(1-) | intracellular | 5.4.2.10, 5.4.2.2 | Cp162_0406 | -
MNXR55540_i: UTP:alpha-D-galactose-1-phosphate uridylyltransferase | H(+) + diphosphate(3-) + UDP-alpha-D-galactose ⇌ H(+) + UTP (3-) + alpha-D-galactose 1-phosphate(2-) | intracellular | 2.7.7.10 | Cp162_0808 | -
MNXR32659_i: ATP:D-galactose 1-phosphotransferase | H(+) + alpha-D-galactose 1-phosphate(2-) + ADP ⇌ ATP + D-galactopyranose | intracellular | 2.7.1.6 | Cp162_0809 or Cp162_1464 | -
MNXR55980_i: Phosphoenolpyruvate:UDP-N-acetyl-D-glucosamine 1-carboxyvinyl-transferase | UDP-N-acetyl-alpha-D-glucosamine(2-) + phosphoenolpyruvate ⇌ UDP-N-acetyl-3-O-(1-carboxylatovinyl)-alpha-D-glucosamine + phosphate | intracellular | 2.5.1.7 | Cp162_1673 | -
MNXR56251_i: UDP-N-acetylmuramate:NADP+ oxidoreductase | H(+) + NADH(2-) + UDP-N-acetyl-3-O-(1-carboxylatovinyl)-alpha-D-glucosamine ⇌ UDP-N-acetyl-alpha-D-muramate + NAD(+) | intracellular | 1.1.1.158 | Cp162_0252 | -
MNXR24865_i: UDP-glucose:NAD+ 6-oxidoreductase | H2O + UDP-D-glucose(2-) + 2 NAD(+) ⇌ 3 H(+) + 2 NADH(2-) + UDP-alpha-D-glucuronate(3-) | intracellular | 1.1.1.22 | Cp162_1907 | -
MNXR55988_i: UDP-N-acetylmuramate:NADP+ oxidoreductase | H(+) + UDP-N-acetyl-3-O-(1-carboxylatovinyl)-alpha-D-glucosamine + NADPH ⇌ NADP(+) + UDP-N-acetyl-alpha-D-muramate | intracellular | 1.1.1.158 | Cp162_0252 | -
MNXR55038_i: N-Acetyl-D-glucosamine 6-phosphate 2-epimerase | N-acetyl-D-glucosamine 6-phosphate ⇌ N-acetyl-D-mannosamine-6-phosphate | intracellular | 5.1.3.9 | Cp162_2039 | -
MNXR5635_i: chitobiose N-acetylglucosaminohydrolase | N,N'-diacetylchitobiose + H2O ⇌ 2 N-acetyl-D-glucosamine | intracellular | 3.2.1.52 | Cp162_1911 | -

Genes: Cp162_0637, Cp162_1666, Cp162_1416, Cp162_2040, Cp162_1203, Cp162_0665, Cp162_1907, Cp162_0509, Cp162_0169, Cp162_0471, Cp162_0507, Cp162_0503, Cp162_1213, Cp162_0808, Cp162_0809, Cp162_1464, Cp162_1486, Cp162_2037, Cp162_0788, Cp162_0704, Cp162_2038, Cp162_0406, Cp162_1673, Cp162_0252, Cp162_2039, Cp162_1911